# Pancreatic lipase-related protein 2 (gene PNLIPRP2, UniProt P54317, HMDBP00245, locus 10q25.3); also called PL-RP2, Galactolipase (part 15 of 28)

Organism: Homo sapiens

## Associated metabolites
TG(18:1(11Z)/20:4(8Z,11Z,14Z,17Z)/20:4(8Z,11Z,14Z,17Z)); TG(18:1(11Z)/20:4(8Z,11Z,14Z,17Z)/20:5(5Z,8Z,11Z,14Z,17Z)); TG(18:1(11Z)/20:4(8Z,11Z,14Z,17Z)/22:5(7Z,10Z,13Z,16Z,19Z)); TG(18:1(11Z)/20:4(8Z,11Z,14Z,17Z)/22:6(4Z,7Z,10Z,13Z,16Z,19Z)); TG(18:1(11Z)/20:4(8Z,11Z,14Z,17Z)/O-18:0); TG(18:1(11Z)/20:5(5Z,8Z,11Z,14Z,17Z)/18:1(11Z)); TG(18:1(11Z)/20:5(5Z,8Z,11Z,14Z,17Z)/18:1(9Z)); TG(18:1(11Z)/20:5(5Z,8Z,11Z,14Z,17Z)/20:1(11Z)); TG(18:1(11Z)/20:5(5Z,8Z,11Z,14Z,17Z)/20:3(5Z,8Z,11Z)); TG(18:1(11Z)/20:5(5Z,8Z,11Z,14Z,17Z)/22:1(13Z)); TG(18:1(11Z)/20:5(5Z,8Z,11Z,14Z,17Z)/24:1(15Z)); TG(18:1(11Z)/20:5(5Z,8Z,11Z,14Z,17Z)/18:2(9Z,12Z)); TG(18:1(11Z)/20:5(5Z,8Z,11Z,14Z,17Z)/18:3(6Z,9Z,12Z)); TG(18:1(11Z)/20:5(5Z,8Z,11Z,14Z,17Z)/20:2n6); TG(18:1(11Z)/20:5(5Z,8Z,11Z,14Z,17Z)/20:3n6); TG(18:1(11Z)/20:5(5Z,8Z,11Z,14Z,17Z)/20:4(5Z,8Z,11Z,14Z)); TG(18:1(11Z)/20:5(5Z,8Z,11Z,14Z,17Z)/22:2(13Z,16Z)); TG(18:1(11Z)/20:5(5Z,8Z,11Z,14Z,17Z)/22:4(7Z,10Z,13Z,16Z)); TG(18:1(11Z)/20:5(5Z,8Z,11Z,14Z,17Z)/22:5(4Z,7Z,10Z,13Z,16Z)); TG(18:1(11Z)/20:5(5Z,8Z,11Z,14Z,17Z)/18:3(9Z,12Z,15Z)); TG(18:1(11Z)/20:5(5Z,8Z,11Z,14Z,17Z)/18:4(6Z,9Z,12Z,15Z)); TG(18:1(11Z)/20:5(5Z,8Z,11Z,14Z,17Z)/20:4(8Z,11Z,14Z,17Z)); TG(18:1(11Z)/20:5(5Z,8Z,11Z,14Z,17Z)/20:5(5Z,8Z,11Z,14Z,17Z)); TG(18:1(11Z)/20:5(5Z,8Z,11Z,14Z,17Z)/22:5(7Z,10Z,13Z,16Z,19Z)); TG(18:1(11Z)/20:5(5Z,8Z,11Z,14Z,17Z)/22:6(4Z,7Z,10Z,13Z,16Z,19Z)); TG(18:1(11Z)/20:5(5Z,8Z,11Z,14Z,17Z)/O-18:0); TG(18:1(11Z)/22:5(7Z,10Z,13Z,16Z,19Z)/18:1(11Z)); TG(18:1(11Z)/22:5(7Z,10Z,13Z,16Z,19Z)/18:1(9Z)); TG(18:1(11Z)/22:5(7Z,10Z,13Z,16Z,19Z)/20:1(11Z)); TG(18:1(11Z)/22:5(7Z,10Z,13Z,16Z,19Z)/20:3(5Z,8Z,11Z)); TG(18:1(11Z)/22:5(7Z,10Z,13Z,16Z,19Z)/22:1(13Z)); TG(18:1(11Z)/22:5(7Z,10Z,13Z,16Z,19Z)/24:1(15Z)); TG(18:1(11Z)/22:5(7Z,10Z,13Z,16Z,19Z)/18:2(9Z,12Z)); TG(18:1(11Z)/22:5(7Z,10Z,13Z,16Z,19Z)/18:3(6Z,9Z,12Z)); TG(18:1(11Z)/22:5(7Z,10Z,13Z,16Z,19Z)/20:2n6); TG(18:1(11Z)/22:5(7Z,10Z,13Z,16Z,19Z)/20:3n6); TG(18:1(11Z)/22:5(7Z,10Z,13Z,16Z,19Z)/20:4(5Z,8Z,11Z,14Z)); TG(18:1(11Z)/22:5(7Z,10Z,13Z,16Z,19Z)/22:2(13Z,16Z)); TG(18:1(11Z)/22:5(7Z,10Z,13Z,16Z,19Z)/22:4(7Z,10Z,13Z,16Z)); TG(18:1(11Z)/22:5(7Z,10Z,13Z,16Z,19Z)/22:5(4Z,7Z,10Z,13Z,16Z)); TG(18:1(11Z)/22:5(7Z,10Z,13Z,16Z,19Z)/18:3(9Z,12Z,15Z)); TG(18:1(11Z)/22:5(7Z,10Z,13Z,16Z,19Z)/18:4(6Z,9Z,12Z,15Z)); TG(18:1(11Z)/22:5(7Z,10Z,13Z,16Z,19Z)/20:4(8Z,11Z,14Z,17Z)); TG(18:1(11Z)/22:5(7Z,10Z,13Z,16Z,19Z)/20:5(5Z,8Z,11Z,14Z,17Z)); TG(18:1(11Z)/22:5(7Z,10Z,13Z,16Z,19Z)/22:5(7Z,10Z,13Z,16Z,19Z)); TG(18:1(11Z)/22:5(7Z,10Z,13Z,16Z,19Z)/22:6(4Z,7Z,10Z,13Z,16Z,19Z)); TG(18:1(11Z)/22:5(7Z,10Z,13Z,16Z,19Z)/O-18:0); TG(18:1(11Z)/22:6(4Z,7Z,10Z,13Z,16Z,19Z)/18:1(11Z)); TG(18:1(11Z)/22:6(4Z,7Z,10Z,13Z,16Z,19Z)/18:1(9Z)); TG(18:1(11Z)/22:6(4Z,7Z,10Z,13Z,16Z,19Z)/20:1(11Z)); TG(18:1(11Z)/22:6(4Z,7Z,10Z,13Z,16Z,19Z)/20:3(5Z,8Z,11Z)); TG(18:1(11Z)/22:6(4Z,7Z,10Z,13Z,16Z,19Z)/22:1(13Z)); TG(18:1(11Z)/22:6(4Z,7Z,10Z,13Z,16Z,19Z)/24:1(15Z)); TG(18:1(11Z)/22:6(4Z,7Z,10Z,13Z,16Z,19Z)/18:2(9Z,12Z)); TG(18:1(11Z)/22:6(4Z,7Z,10Z,13Z,16Z,19Z)/18:3(6Z,9Z,12Z)); TG(18:1(11Z)/22:6(4Z,7Z,10Z,13Z,16Z,19Z)/20:2n6); TG(18:1(11Z)/22:6(4Z,7Z,10Z,13Z,16Z,19Z)/20:3n6); TG(18:1(11Z)/22:6(4Z,7Z,10Z,13Z,16Z,19Z)/20:4(5Z,8Z,11Z,14Z)); TG(18:1(11Z)/22:6(4Z,7Z,10Z,13Z,16Z,19Z)/22:2(13Z,16Z)); TG(18:1(11Z)/22:6(4Z,7Z,10Z,13Z,16Z,19Z)/22:4(7Z,10Z,13Z,16Z)); TG(18:1(11Z)/22:6(4Z,7Z,10Z,13Z,16Z,19Z)/22:5(4Z,7Z,10Z,13Z,16Z)); TG(18:1(11Z)/22:6(4Z,7Z,10Z,13Z,16Z,19Z)/18:3(9Z,12Z,15Z)); TG(18:1(11Z)/22:6(4Z,7Z,10Z,13Z,16Z,19Z)/18:4(6Z,9Z,12Z,15Z)); TG(18:1(11Z)/22:6(4Z,7Z,10Z,13Z,16Z,19Z)/20:4(8Z,11Z,14Z,17Z)); TG(18:1(11Z)/22:6(4Z,7Z,10Z,13Z,16Z,19Z)/20:5(5Z,8Z,11Z,14Z,17Z)); TG(18:1(11Z)/22:6(4Z,7Z,10Z,13Z,16Z,19Z)/22:5(7Z,10Z,13Z,16Z,19Z)); TG(18:1(11Z)/22:6(4Z,7Z,10Z,13Z,16Z,19Z)/22:6(4Z,7Z,10Z,13Z,16Z,19Z)); TG(18:1(11Z)/22:6(4Z,7Z,10Z,13Z,16Z,19Z)/O-18:0); TG(18:1(11Z)/O-18:0/18:1(11Z)); TG(18:1(11Z)/O-18:0/18:1(9Z)); TG(18:1(11Z)/O-18:0/20:1(11Z)); TG(18:1(11Z)/O-18:0/20:3(5Z,8Z,11Z)); TG(18:1(11Z)/O-18:0/22:1(13Z)); TG(18:1(11Z)/O-18:0/24:1(15Z)); TG(18:1(11Z)/O-18:0/18:2(9Z,12Z)); TG(18:1(11Z)/O-18:0/18:3(6Z,9Z,12Z)); TG(18:1(11Z)/O-18:0/20:2n6); TG(18:1(11Z)/O-18:0/20:3n6); TG(18:1(11Z)/O-18:0/20:4(5Z,8Z,11Z,14Z)); TG(18:1(11Z)/O-18:0/22:2(13Z,16Z)); TG(18:1(11Z)/O-18:0/22:4(7Z,10Z,13Z,16Z)); TG(18:1(11Z)/O-18:0/22:5(4Z,7Z,10Z,13Z,16Z)); TG(18:1(11Z)/O-18:0/18:3(9Z,12Z,15Z)); TG(18:1(11Z)/O-18:0/18:4(6Z,9Z,12Z,15Z)); TG(18:1(11Z)/O-18:0/20:4(8Z,11Z,14Z,17Z)); TG(18:1(11Z)/O-18:0/20:5(5Z,8Z,11Z,14Z,17Z)); TG(18:1(11Z)/O-18:0/22:5(7Z,10Z,13Z,16Z,19Z)); TG(18:1(11Z)/O-18:0/22:6(4Z,7Z,10Z,13Z,16Z,19Z)); TG(18:1(9Z)/14:0/20:1(11Z)); TG(18:1(9Z)/14:0/20:3(5Z,8Z,11Z)); TG(18:1(9Z)/14:0/22:1(13Z)); TG(18:1(9Z)/14:0/24:1(15Z)); TG(18:1(9Z)/14:0/18:3(6Z,9Z,12Z)); TG(18:1(9Z)/14:0/20:2n6); TG(18:1(9Z)/14:0/20:3n6); TG(18:1(9Z)/14:0/22:2(13Z,16Z)); TG(18:1(9Z)/14:0/22:4(7Z,10Z,13Z,16Z)); TG(18:1(9Z)/14:0/22:5(4Z,7Z,10Z,13Z,16Z)); TG(18:1(9Z)/14:0/18:3(9Z,12Z,15Z)); TG(18:1(9Z)/14:0/18:4(6Z,9Z,12Z,15Z)); TG(18:1(9Z)/14:0/20:4(8Z,11Z,14Z,17Z)); TG(18:1(9Z)/14:0/20:5(5Z,8Z,11Z,14Z,17Z)); TG(18:1(9Z)/14:0/22:5(7Z,10Z,13Z,16Z,19Z)); TG(18:1(9Z)/14:0/22:6(4Z,7Z,10Z,13Z,16Z,19Z)); TG(18:1(9Z)/14:0/O-18:0); TG(18:1(9Z)/15:0/18:1(9Z)); TG(18:1(9Z)/15:0/20:1(11Z)); TG(18:1(9Z)/15:0/20:3(5Z,8Z,11Z)); TG(18:1(9Z)/15:0/22:1(13Z)); TG(18:1(9Z)/15:0/24:1(15Z)); TG(18:1(9Z)/15:0/18:2(9Z,12Z)); TG(18:1(9Z)/15:0/18:3(6Z,9Z,12Z)); TG(18:1(9Z)/15:0/20:2n6); TG(18:1(9Z)/15:0/20:3n6); TG(18:1(9Z)/15:0/20:4(5Z,8Z,11Z,14Z)); TG(18:1(9Z)/15:0/22:2(13Z,16Z)); TG(18:1(9Z)/15:0/22:4(7Z,10Z,13Z,16Z)); TG(18:1(9Z)/15:0/22:5(4Z,7Z,10Z,13Z,16Z)); TG(18:1(9Z)/15:0/18:3(9Z,12Z,15Z)); TG(18:1(9Z)/15:0/18:4(6Z,9Z,12Z,15Z)); TG(18:1(9Z)/15:0/20:4(8Z,11Z,14Z,17Z)); TG(18:1(9Z)/15:0/20:5(5Z,8Z,11Z,14Z,17Z)); TG(18:1(9Z)/15:0/22:5(7Z,10Z,13Z,16Z,19Z)); TG(18:1(9Z)/15:0/22:6(4Z,7Z,10Z,13Z,16Z,19Z)); TG(18:1(9Z)/15:0/O-18:0); TG(18:1(9Z)/16:0/18:1(9Z)); TG(18:1(9Z)/16:0/20:1(11Z)); TG(18:1(9Z)/16:0/20:3(5Z,8Z,11Z)); TG(18:1(9Z)/16:0/22:1(13Z)); TG(18:1(9Z)/16:0/24:1(15Z)); TG(18:1(9Z)/16:0/18:2(9Z,12Z)); TG(18:1(9Z)/16:0/18:3(6Z,9Z,12Z)); TG(18:1(9Z)/16:0/20:3n6); TG(18:1(9Z)/16:0/20:4(5Z,8Z,11Z,14Z)); TG(18:1(9Z)/16:0/22:2(13Z,16Z)); TG(18:1(9Z)/16:0/22:4(7Z,10Z,13Z,16Z)); TG(18:1(9Z)/16:0/22:5(4Z,7Z,10Z,13Z,16Z)); TG(18:1(9Z)/16:0/18:4(6Z,9Z,12Z,15Z)); TG(18:1(9Z)/16:0/20:4(8Z,11Z,14Z,17Z)); TG(18:1(9Z)/16:0/O-18:0); TG(18:1(9Z)/18:0/18:1(9Z)); TG(18:1(9Z)/18:0/20:1(11Z)); TG(18:1(9Z)/18:0/20:3(5Z,8Z,11Z)); TG(18:1(9Z)/18:0/22:1(13Z)); TG(18:1(9Z)/18:0/24:1(15Z)); TG(18:1(9Z)/18:0/18:2(9Z,12Z)); TG(18:1(9Z)/18:0/18:3(6Z,9Z,12Z)); TG(18:1(9Z)/18:0/20:2n6); TG(18:1(9Z)/18:0/20:3n6); TG(18:1(9Z)/18:0/20:4(5Z,8Z,11Z,14Z)); TG(18:1(9Z)/18:0/22:2(13Z,16Z)); TG(18:1(9Z)/18:0/22:4(7Z,10Z,13Z,16Z)); TG(18:1(9Z)/18:0/22:5(4Z,7Z,10Z,13Z,16Z)); TG(18:1(9Z)/18:0/18:4(6Z,9Z,12Z,15Z)); TG(18:1(9Z)/18:0/20:4(8Z,11Z,14Z,17Z)); TG(18:1(9Z)/18:0/20:5(5Z,8Z,11Z,14Z,17Z)); TG(18:1(9Z)/18:0/22:5(7Z,10Z,13Z,16Z,19Z)); TG(18:1(9Z)/18:0/22:6(4Z,7Z,10Z,13Z,16Z,19Z)); TG(18:1(9Z)/18:0/O-18:0); TG(18:1(9Z)/20:0/18:1(9Z)); TG(18:1(9Z)/20:0/20:3(5Z,8Z,11Z)); TG(18:1(9Z)/20:0/22:1(13Z)); TG(18:1(9Z)/20:0/24:1(15Z)); TG(18:1(9Z)/20:0/18:2(9Z,12Z)); TG(18:1(9Z)/20:0/18:3(6Z,9Z,12Z)); TG(18:1(9Z)/20:0/20:2n6); TG(18:1(9Z)/20:0/20:3n6); TG(18:1(9Z)/20:0/22:2(13Z,16Z)); TG(18:1(9Z)/20:0/22:4(7Z,10Z,13Z,16Z)); TG(18:1(9Z)/20:0/22:5(4Z,7Z,10Z,13Z,16Z)); TG(18:1(9Z)/20:0/18:3(9Z,12Z,15Z)); TG(18:1(9Z)/20:0/18:4(6Z,9Z,12Z,15Z)); TG(18:1(9Z)/20:0/20:4(8Z,11Z,14Z,17Z)); TG(18:1(9Z)/20:0/20:5(5Z,8Z,11Z,14Z,17Z)); TG(18:1(9Z)/20:0/22:5(7Z,10Z,13Z,16Z,19Z)); TG(18:1(9Z)/20:0/22:6(4Z,7Z,10Z,13Z,16Z,19Z)); TG(18:1(9Z)/20:0/O-18:0); TG(18:1(9Z)/22:0/18:1(9Z)); TG(18:1(9Z)/22:0/20:1(11Z)); TG(18:1(9Z)/22:0/20:3(5Z,8Z,11Z)); TG(18:1(9Z)/22:0/22:1(13Z)); TG(18:1(9Z)/22:0/24:1(15Z)); TG(18:1(9Z)/22:0/18:2(9Z,12Z)); TG(18:1(9Z)/22:0/18:3(6Z,9Z,12Z)); TG(18:1(9Z)/22:0/20:2n6); TG(18:1(9Z)/22:0/20:3n6); TG(18:1(9Z)/22:0/20:4(5Z,8Z,11Z,14Z)); TG(18:1(9Z)/22:0/22:2(13Z,16Z)); TG(18:1(9Z)/22:0/22:4(7Z,10Z,13Z,16Z)); TG(18:1(9Z)/22:0/22:5(4Z,7Z,10Z,13Z,16Z)); TG(18:1(9Z)/22:0/18:3(9Z,12Z,15Z)); TG(18:1(9Z)/22:0/18:4(6Z,9Z,12Z,15Z)); TG(18:1(9Z)/22:0/20:4(8Z,11Z,14Z,17Z)); TG(18:1(9Z)/22:0/20:5(5Z,8Z,11Z,14Z,17Z)); TG(18:1(9Z)/22:0/22:5(7Z,10Z,13Z,16Z,19Z)); TG(18:1(9Z)/22:0/22:6(4Z,7Z,10Z,13Z,16Z,19Z)); TG(18:1(9Z)/22:0/O-18:0); TG(18:1(9Z)/24:0/18:1(9Z)); TG(18:1(9Z)/24:0/20:1(11Z)); TG(18:1(9Z)/24:0/20:3(5Z,8Z,11Z)); TG(18:1(9Z)/24:0/22:1(13Z)); TG(18:1(9Z)/24:0/24:1(15Z)); TG(18:1(9Z)/24:0/18:2(9Z,12Z)); TG(18:1(9Z)/24:0/18:3(6Z,9Z,12Z)); TG(18:1(9Z)/24:0/20:2n6); TG(18:1(9Z)/24:0/20:3n6); TG(18:1(9Z)/24:0/20:4(5Z,8Z,11Z,14Z)); TG(18:1(9Z)/24:0/22:2(13Z,16Z)); TG(18:1(9Z)/24:0/22:4(7Z,10Z,13Z,16Z)); TG(18:1(9Z)/24:0/22:5(4Z,7Z,10Z,13Z,16Z)); TG(18:1(9Z)/24:0/18:3(9Z,12Z,15Z)); TG(18:1(9Z)/24:0/18:4(6Z,9Z,12Z,15Z)); TG(18:1(9Z)/24:0/20:4(8Z,11Z,14Z,17Z)); TG(18:1(9Z)/24:0/20:5(5Z,8Z,11Z,14Z,17Z)); TG(18:1(9Z)/24:0/22:5(7Z,10Z,13Z,16Z,19Z)); TG(18:1(9Z)/24:0/22:6(4Z,7Z,10Z,13Z,16Z,19Z)); TG(18:1(9Z)/24:0/O-18:0); TG(18:1(9Z)/14:1(9Z)/18:1(9Z)); TG(18:1(9Z)/14:1(9Z)/20:1(11Z)); TG(18:1(9Z)/14:1(9Z)/20:3(5Z,8Z,11Z)); TG(18:1(9Z)/14:1(9Z)/22:1(13Z)); TG(18:1(9Z)/14:1(9Z)/24:1(15Z)); TG(18:1(9Z)/14:1(9Z)/18:2(9Z,12Z)); TG(18:1(9Z)/14:1(9Z)/18:3(6Z,9Z,12Z)); TG(18:1(9Z)/14:1(9Z)/20:2n6); TG(18:1(9Z)/14:1(9Z)/20:3n6); TG(18:1(9Z)/14:1(9Z)/20:4(5Z,8Z,11Z,14Z)); TG(18:1(9Z)/14:1(9Z)/22:2(13Z,16Z)); TG(18:1(9Z)/14:1(9Z)/22:4(7Z,10Z,13Z,16Z)); TG(18:1(9Z)/14:1(9Z)/22:5(4Z,7Z,10Z,13Z,16Z)); TG(18:1(9Z)/14:1(9Z)/18:3(9Z,12Z,15Z)); TG(18:1(9Z)/14:1(9Z)/18:4(6Z,9Z,12Z,15Z)); TG(18:1(9Z)/14:1(9Z)/20:4(8Z,11Z,14Z,17Z)); TG(18:1(9Z)/14:1(9Z)/20:5(5Z,8Z,11Z,14Z,17Z)); TG(18:1(9Z)/14:1(9Z)/22:5(7Z,10Z,13Z,16Z,19Z)); TG(18:1(9Z)/14:1(9Z)/22:6(4Z,7Z,10Z,13Z,16Z,19Z)); TG(18:1(9Z)/14:1(9Z)/O-18:0); TG(18:1(9Z)/16:1(9Z)/18:1(9Z)); TG(18:1(9Z)/16:1(9Z)/20:1(11Z)); TG(18:1(9Z)/16:1(9Z)/20:3(5Z,8Z,11Z)); TG(18:1(9Z)/16:1(9Z)/22:1(13Z)); TG(18:1(9Z)/16:1(9Z)/24:1(15Z)); TG(18:1(9Z)/16:1(9Z)/18:2(9Z,12Z)); TG(18:1(9Z)/16:1(9Z)/18:3(6Z,9Z,12Z)); TG(18:1(9Z)/16:1(9Z)/20:2n6); TG(18:1(9Z)/16:1(9Z)/20:3n6); TG(18:1(9Z)/16:1(9Z)/20:4(5Z,8Z,11Z,14Z)); TG(18:1(9Z)/16:1(9Z)/22:2(13Z,16Z)); TG(18:1(9Z)/16:1(9Z)/22:4(7Z,10Z,13Z,16Z)); TG(18:1(9Z)/16:1(9Z)/22:5(4Z,7Z,10Z,13Z,16Z)); TG(18:1(9Z)/16:1(9Z)/18:3(9Z,12Z,15Z)); TG(18:1(9Z)/16:1(9Z)/18:4(6Z,9Z,12Z,15Z)); TG(18:1(9Z)/16:1(9Z)/20:4(8Z,11Z,14Z,17Z)); TG(18:1(9Z)/16:1(9Z)/20:5(5Z,8Z,11Z,14Z,17Z)); TG(18:1(9Z)/16:1(9Z)/22:5(7Z,10Z,13Z,16Z,19Z)); TG(18:1(9Z)/16:1(9Z)/22:6(4Z,7Z,10Z,13Z,16Z,19Z)); TG(18:1(9Z)/16:1(9Z)/O-18:0); TG(18:1(9Z)/18:1(11Z)/20:1(11Z)); TG(18:1(9Z)/18:1(11Z)/20:3(5Z,8Z,11Z)); TG(18:1(9Z)/18:1(11Z)/22:1(13Z)); TG(18:1(9Z)/18:1(11Z)/24:1(15Z)); TG(18:1(9Z)/18:1(11Z)/18:3(6Z,9Z,12Z)); TG(18:1(9Z)/18:1(11Z)/20:2n6); TG(18:1(9Z)/18:1(11Z)/20:3n6); TG(18:1(9Z)/18:1(11Z)/20:4(5Z,8Z,11Z,14Z)); TG(18:1(9Z)/18:1(11Z)/22:2(13Z,16Z)); TG(18:1(9Z)/18:1(11Z)/22:4(7Z,10Z,13Z,16Z)); TG(18:1(9Z)/18:1(11Z)/22:5(4Z,7Z,10Z,13Z,16Z)); TG(18:1(9Z)/18:1(11Z)/18:3(9Z,12Z,15Z)); TG(18:1(9Z)/18:1(11Z)/18:4(6Z,9Z,12Z,15Z)); TG(18:1(9Z)/18:1(11Z)/20:4(8Z,11Z,14Z,17Z)); TG(18:1(9Z)/18:1(11Z)/20:5(5Z,8Z,11Z,14Z,17Z)); TG(18:1(9Z)/18:1(11Z)/22:5(7Z,10Z,13Z,16Z,19Z)); TG(18:1(9Z)/18:1(11Z)/22:6(4Z,7Z,10Z,13Z,16Z,19Z)); TG(18:1(9Z)/18:1(11Z)/O-18:0); TG(18:1(9Z)/18:1(9Z)/24:1(15Z)); TG(18:1(9Z)/18:1(9Z)/22:2(13Z,16Z)); TG(18:1(9Z)/18:1(9Z)/22:5(4Z,7Z,10Z,13Z,16Z)); TG(18:1(9Z)/18:1(9Z)/18:4(6Z,9Z,12Z,15Z)); TG(18:1(9Z)/18:1(9Z)/20:4(8Z,11Z,14Z,17Z)); TG(18:1(9Z)/18:1(9Z)/O-18:0); TG(18:1(9Z)/20:1(11Z)/18:1(9Z)); TG(18:1(9Z)/20:1(11Z)/20:3(5Z,8Z,11Z)); TG(18:1(9Z)/20:1(11Z)/22:1(13Z)); TG(18:1(9Z)/20:1(11Z)/24:1(15Z)); TG(18:1(9Z)/20:1(11Z)/18:2(9Z,12Z)); TG(18:1(9Z)/20:1(11Z)/18:3(6Z,9Z,12Z)); TG(18:1(9Z)/20:1(11Z)/20:2n6); TG(18:1(9Z)/20:1(11Z)/20:3n6); TG(18:1(9Z)/20:1(11Z)/22:2(13Z,16Z)); TG(18:1(9Z)/20:1(11Z)/22:4(7Z,10Z,13Z,16Z)); TG(18:1(9Z)/20:1(11Z)/22:5(4Z,7Z,10Z,13Z,16Z)); TG(18:1(9Z)/20:1(11Z)/18:3(9Z,12Z,15Z)); TG(18:1(9Z)/20:1(11Z)/18:4(6Z,9Z,12Z,15Z)); TG(18:1(9Z)/20:1(11Z)/20:4(8Z,11Z,14Z,17Z)); TG(18:1(9Z)/20:1(11Z)/20:5(5Z,8Z,11Z,14Z,17Z)); TG(18:1(9Z)/20:1(11Z)/22:5(7Z,10Z,13Z,16Z,19Z)); TG(18:1(9Z)/20:1(11Z)/22:6(4Z,7Z,10Z,13Z,16Z,19Z)); TG(18:1(9Z)/20:1(11Z)/O-18:0); TG(18:1(9Z)/20:3(5Z,8Z,11Z)/18:1(9Z)); TG(18:1(9Z)/20:3(5Z,8Z,11Z)/20:1(11Z)); TG(18:1(9Z)/20:3(5Z,8Z,11Z)/20:3(5Z,8Z,11Z)); TG(18:1(9Z)/20:3(5Z,8Z,11Z)/22:1(13Z)); TG(18:1(9Z)/20:3(5Z,8Z,11Z)/24:1(15Z)); TG(18:1(9Z)/20:3(5Z,8Z,11Z)/18:2(9Z,12Z)); TG(18:1(9Z)/20:3(5Z,8Z,11Z)/18:3(6Z,9Z,12Z)); TG(18:1(9Z)/20:3(5Z,8Z,11Z)/20:2n6); TG(18:1(9Z)/20:3(5Z,8Z,11Z)/20:3n6); TG(18:1(9Z)/20:3(5Z,8Z,11Z)/20:4(5Z,8Z,11Z,14Z)); TG(18:1(9Z)/20:3(5Z,8Z,11Z)/22:2(13Z,16Z)); TG(18:1(9Z)/20:3(5Z,8Z,11Z)/22:4(7Z,10Z,13Z,16Z)); TG(18:1(9Z)/20:3(5Z,8Z,11Z)/22:5(4Z,7Z,10Z,13Z,16Z)); TG(18:1(9Z)/20:3(5Z,8Z,11Z)/18:3(9Z,12Z,15Z)); TG(18:1(9Z)/20:3(5Z,8Z,11Z)/18:4(6Z,9Z,12Z,15Z)); TG(18:1(9Z)/20:3(5Z,8Z,11Z)/20:4(8Z,11Z,14Z,17Z)); TG(18:1(9Z)/20:3(5Z,8Z,11Z)/20:5(5Z,8Z,11Z,14Z,17Z)); TG(18:1(9Z)/20:3(5Z,8Z,11Z)/22:5(7Z,10Z,13Z,16Z,19Z)); TG(18:1(9Z)/20:3(5Z,8Z,11Z)/22:6(4Z,7Z,10Z,13Z,16Z,19Z)); TG(18:1(9Z)/20:3(5Z,8Z,11Z)/O-18:0); TG(18:1(9Z)/22:1(13Z)/18:1(9Z)); TG(18:1(9Z)/22:1(13Z)/20:1(11Z)); TG(18:1(9Z)/22:1(13Z)/20:3(5Z,8Z,11Z)); TG(18:1(9Z)/22:1(13Z)/22:1(13Z)); TG(18:1(9Z)/22:1(13Z)/24:1(15Z)); TG(18:1(9Z)/22:1(13Z)/18:2(9Z,12Z)); TG(18:1(9Z)/22:1(13Z)/18:3(6Z,9Z,12Z)); TG(18:1(9Z)/22:1(13Z)/20:2n6); TG(18:1(9Z)/22:1(13Z)/20:3n6); TG(18:1(9Z)/22:1(13Z)/20:4(5Z,8Z,11Z,14Z)); TG(18:1(9Z)/22:1(13Z)/22:2(13Z,16Z)); TG(18:1(9Z)/22:1(13Z)/22:4(7Z,10Z,13Z,16Z)); TG(18:1(9Z)/22:1(13Z)/22:5(4Z,7Z,10Z,13Z,16Z)); TG(18:1(9Z)/22:1(13Z)/18:3(9Z,12Z,15Z)); TG(18:1(9Z)/22:1(13Z)/18:4(6Z,9Z,12Z,15Z)); TG(18:1(9Z)/22:1(13Z)/20:4(8Z,11Z,14Z,17Z)); TG(18:1(9Z)/22:1(13Z)/20:5(5Z,8Z,11Z,14Z,17Z)); TG(18:1(9Z)/22:1(13Z)/22:5(7Z,10Z,13Z,16Z,19Z)); TG(18:1(9Z)/22:1(13Z)/22:6(4Z,7Z,10Z,13Z,16Z,19Z)); TG(18:1(9Z)/22:1(13Z)/O-18:0); TG(18:1(9Z)/24:1(15Z)/18:1(9Z)); TG(18:1(9Z)/24:1(15Z)/20:1(11Z)); TG(18:1(9Z)/24:1(15Z)/20:3(5Z,8Z,11Z)); TG(18:1(9Z)/24:1(15Z)/22:1(13Z)); TG(18:1(9Z)/24:1(15Z)/24:1(15Z)); TG(18:1(9Z)/24:1(15Z)/18:2(9Z,12Z)); TG(18:1(9Z)/24:1(15Z)/18:3(6Z,9Z,12Z)); TG(18:1(9Z)/24:1(15Z)/20:2n6); TG(18:1(9Z)/24:1(15Z)/20:3n6); TG(18:1(9Z)/24:1(15Z)/20:4(5Z,8Z,11Z,14Z)); TG(18:1(9Z)/24:1(15Z)/22:2(13Z,16Z)); TG(18:1(9Z)/24:1(15Z)/22:4(7Z,10Z,13Z,16Z)); TG(18:1(9Z)/24:1(15Z)/22:5(4Z,7Z,10Z,13Z,16Z)); TG(18:1(9Z)/24:1(15Z)/18:3(9Z,12Z,15Z)); TG(18:1(9Z)/24:1(15Z)/18:4(6Z,9Z,12Z,15Z)); TG(18:1(9Z)/24:1(15Z)/20:4(8Z,11Z,14Z,17Z)); TG(18:1(9Z)/24:1(15Z)/20:5(5Z,8Z,11Z,14Z,17Z)); TG(18:1(9Z)/24:1(15Z)/22:5(7Z,10Z,13Z,16Z,19Z)); TG(18:1(9Z)/24:1(15Z)/22:6(4Z,7Z,10Z,13Z,16Z,19Z)); TG(18:1(9Z)/24:1(15Z)/O-18:0); TG(18:1(9Z)/18:2(9Z,12Z)/18:1(9Z)); TG(18:1(9Z)/18:2(9Z,12Z)/20:3(5Z,8Z,11Z)); TG(18:1(9Z)/18:2(9Z,12Z)/22:1(13Z)); TG(18:1(9Z)/18:2(9Z,12Z)/24:1(15Z)); TG(18:1(9Z)/18:2(9Z,12Z)/18:3(6Z,9Z,12Z)); TG(18:1(9Z)/18:2(9Z,12Z)/20:2n6); TG(18:1(9Z)/18:2(9Z,12Z)/20:3n6); TG(18:1(9Z)/18:2(9Z,12Z)/22:2(13Z,16Z)); TG(18:1(9Z)/18:2(9Z,12Z)/22:4(7Z,10Z,13Z,16Z)); TG(18:1(9Z)/18:2(9Z,12Z)/22:5(4Z,7Z,10Z,13Z,16Z)); TG(18:1(9Z)/18:2(9Z,12Z)/18:3(9Z,12Z,15Z)); TG(18:1(9Z)/18:2(9Z,12Z)/18:4(6Z,9Z,12Z,15Z)); TG(18:1(9Z)/18:2(9Z,12Z)/20:4(8Z,11Z,14Z,17Z)); TG(18:1(9Z)/18:2(9Z,12Z)/20:5(5Z,8Z,11Z,14Z,17Z)); TG(18:1(9Z)/18:2(9Z,12Z)/22:5(7Z,10Z,13Z,16Z,19Z)); TG(18:1(9Z)/18:2(9Z,12Z)/22:6(4Z,7Z,10Z,13Z,16Z,19Z)); TG(18:1(9Z)/18:2(9Z,12Z)/O-18:0); TG(18:1(9Z)/18:3(6Z,9Z,12Z)/18:1(9Z)); TG(18:1(9Z)/18:3(6Z,9Z,12Z)/20:1(11Z)); TG(18:1(9Z)/18:3(6Z,9Z,12Z)/20:3(5Z,8Z,11Z)); TG(18:1(9Z)/18:3(6Z,9Z,12Z)/22:1(13Z)); TG(18:1(9Z)/18:3(6Z,9Z,12Z)/24:1(15Z)); TG(18:1(9Z)/18:3(6Z,9Z,12Z)/18:2(9Z,12Z)); TG(18:1(9Z)/18:3(6Z,9Z,12Z)/18:3(6Z,9Z,12Z)); TG(18:1(9Z)/18:3(6Z,9Z,12Z)/20:2n6); TG(18:1(9Z)/18:3(6Z,9Z,12Z)/20:3n6); TG(18:1(9Z)/18:3(6Z,9Z,12Z)/20:4(5Z,8Z,11Z,14Z)); TG(18:1(9Z)/18:3(6Z,9Z,12Z)/22:2(13Z,16Z)); TG(18:1(9Z)/18:3(6Z,9Z,12Z)/22:4(7Z,10Z,13Z,16Z)); TG(18:1(9Z)/18:3(6Z,9Z,12Z)/22:5(4Z,7Z,10Z,13Z,16Z)); TG(18:1(9Z)/18:3(6Z,9Z,12Z)/18:3(9Z,12Z,15Z)); TG(18:1(9Z)/18:3(6Z,9Z,12Z)/18:4(6Z,9Z,12Z,15Z)); TG(18:1(9Z)/18:3(6Z,9Z,12Z)/20:4(8Z,11Z,14Z,17Z)); TG(18:1(9Z)/18:3(6Z,9Z,12Z)/20:5(5Z,8Z,11Z,14Z,17Z)); TG(18:1(9Z)/18:3(6Z,9Z,12Z)/22:5(7Z,10Z,13Z,16Z,19Z)); TG(18:1(9Z)/18:3(6Z,9Z,12Z)/22:6(4Z,7Z,10Z,13Z,16Z,19Z)); TG(18:1(9Z)/18:3(6Z,9Z,12Z)/O-18:0); TG(18:1(9Z)/20:2n6/18:1(9Z)); TG(18:1(9Z)/20:2n6/20:1(11Z)); TG(18:1(9Z)/20:2n6/20:3(5Z,8Z,11Z)); TG(18:1(9Z)/20:2n6/22:1(13Z)); TG(18:1(9Z)/20:2n6/24:1(15Z)); TG(18:1(9Z)/20:2n6/18:2(9Z,12Z)); TG(18:1(9Z)/20:2n6/18:3(6Z,9Z,12Z)); TG(18:1(9Z)/20:2n6/20:2n6); TG(18:1(9Z)/20:2n6/20:3n6); TG(18:1(9Z)/20:2n6/20:4(5Z,8Z,11Z,14Z)); TG(18:1(9Z)/20:2n6/22:2(13Z,16Z)); TG(18:1(9Z)/20:2n6/22:4(7Z,10Z,13Z,16Z)); TG(18:1(9Z)/20:2n6/22:5(4Z,7Z,10Z,13Z,16Z)); TG(18:1(9Z)/20:2n6/18:3(9Z,12Z,15Z)); TG(18:1(9Z)/20:2n6/18:4(6Z,9Z,12Z,15Z)); TG(18:1(9Z)/20:2n6/20:4(8Z,11Z,14Z,17Z)); TG(18:1(9Z)/20:2n6/20:5(5Z,8Z,11Z,14Z,17Z)); TG(18:1(9Z)/20:2n6/22:5(7Z,10Z,13Z,16Z,19Z)); TG(18:1(9Z)/20:2n6/22:6(4Z,7Z,10Z,13Z,16Z,19Z)); TG(18:1(9Z)/20:2n6/O-18:0); TG(18:1(9Z)/20:3n6/18:1(9Z)); TG(18:1(9Z)/20:3n6/20:1(11Z)); TG(18:1(9Z)/20:3n6/20:3(5Z,8Z,11Z)); TG(18:1(9Z)/20:3n6/22:1(13Z)); TG(18:1(9Z)/20:3n6/24:1(15Z)); TG(18:1(9Z)/20:3n6/18:2(9Z,12Z)); TG(18:1(9Z)/20:3n6/18:3(6Z,9Z,12Z)); TG(18:1(9Z)/20:3n6/20:2n6); TG(18:1(9Z)/20:3n6/20:3n6); TG(18:1(9Z)/20:3n6/20:4(5Z,8Z,11Z,14Z)); TG(18:1(9Z)/20:3n6/22:2(13Z,16Z)); TG(18:1(9Z)/20:3n6/22:4(7Z,10Z,13Z,16Z)); TG(18:1(9Z)/20:3n6/22:5(4Z,7Z,10Z,13Z,16Z)); TG(18:1(9Z)/20:3n6/18:3(9Z,12Z,15Z)); TG(18:1(9Z)/20:3n6/18:4(6Z,9Z,12Z,15Z)); TG(18:1(9Z)/20:3n6/20:4(8Z,11Z,14Z,17Z)); TG(18:1(9Z)/20:3n6/20:5(5Z,8Z,11Z,14Z,17Z)); TG(18:1(9Z)/20:3n6/22:5(7Z,10Z,13Z,16Z,19Z)); TG(18:1(9Z)/20:3n6/22:6(4Z,7Z,10Z,13Z,16Z,19Z)); TG(18:1(9Z)/20:3n6/O-18:0); TG(18:1(9Z)/20:4(5Z,8Z,11Z,14Z)/18:1(9Z)); TG(18:1(9Z)/20:4(5Z,8Z,11Z,14Z)/20:1(11Z)); TG(18:1(9Z)/20:4(5Z,8Z,11Z,14Z)/20:3(5Z,8Z,11Z)); TG(18:1(9Z)/20:4(5Z,8Z,11Z,14Z)/22:1(13Z)); TG(18:1(9Z)/20:4(5Z,8Z,11Z,14Z)/24:1(15Z)); TG(18:1(9Z)/20:4(5Z,8Z,11Z,14Z)/18:2(9Z,12Z)); TG(18:1(9Z)/20:4(5Z,8Z,11Z,14Z)/18:3(6Z,9Z,12Z)); TG(18:1(9Z)/20:4(5Z,8Z,11Z,14Z)/20:2n6); TG(18:1(9Z)/20:4(5Z,8Z,11Z,14Z)/20:3n6); TG(18:1(9Z)/20:4(5Z,8Z,11Z,14Z)/22:2(13Z,16Z)); TG(18:1(9Z)/20:4(5Z,8Z,11Z,14Z)/22:4(7Z,10Z,13Z,16Z)); TG(18:1(9Z)/20:4(5Z,8Z,11Z,14Z)/22:5(4Z,7Z,10Z,13Z,16Z)); TG(18:1(9Z)/20:4(5Z,8Z,11Z,14Z)/18:3(9Z,12Z,15Z)); TG(18:1(9Z)/20:4(5Z,8Z,11Z,14Z)/18:4(6Z,9Z,12Z,15Z)); TG(18:1(9Z)/20:4(5Z,8Z,11Z,14Z)/20:4(8Z,11Z,14Z,17Z)); TG(18:1(9Z)/20:4(5Z,8Z,11Z,14Z)/20:5(5Z,8Z,11Z,14Z,17Z)); TG(18:1(9Z)/20:4(5Z,8Z,11Z,14Z)/22:5(7Z,10Z,13Z,16Z,19Z)); TG(18:1(9Z)/20:4(5Z,8Z,11Z,14Z)/22:6(4Z,7Z,10Z,13Z,16Z,19Z)); TG(18:1(9Z)/20:4(5Z,8Z,11Z,14Z)/O-18:0); TG(18:1(9Z)/22:2(13Z,16Z)/18:1(9Z)); TG(18:1(9Z)/22:2(13Z,16Z)/20:1(11Z)); TG(18:1(9Z)/22:2(13Z,16Z)/20:3(5Z,8Z,11Z)); TG(18:1(9Z)/22:2(13Z,16Z)/22:1(13Z)); TG(18:1(9Z)/22:2(13Z,16Z)/24:1(15Z)); TG(18:1(9Z)/22:2(13Z,16Z)/18:2(9Z,12Z)); TG(18:1(9Z)/22:2(13Z,16Z)/18:3(6Z,9Z,12Z)); TG(18:1(9Z)/22:2(13Z,16Z)/20:2n6); TG(18:1(9Z)/22:2(13Z,16Z)/20:3n6); TG(18:1(9Z)/22:2(13Z,16Z)/20:4(5Z,8Z,11Z,14Z)); TG(18:1(9Z)/22:2(13Z,16Z)/22:2(13Z,16Z)); TG(18:1(9Z)/22:2(13Z,16Z)/22:4(7Z,10Z,13Z,16Z)); TG(18:1(9Z)/22:2(13Z,16Z)/22:5(4Z,7Z,10Z,13Z,16Z)); TG(18:1(9Z)/22:2(13Z,16Z)/18:3(9Z,12Z,15Z)); TG(18:1(9Z)/22:2(13Z,16Z)/18:4(6Z,9Z,12Z,15Z)); TG(18:1(9Z)/22:2(13Z,16Z)/20:4(8Z,11Z,14Z,17Z)); TG(18:1(9Z)/22:2(13Z,16Z)/20:5(5Z,8Z,11Z,14Z,17Z)); TG(18:1(9Z)/22:2(13Z,16Z)/22:5(7Z,10Z,13Z,16Z,19Z)); TG(18:1(9Z)/22:2(13Z,16Z)/22:6(4Z,7Z,10Z,13Z,16Z,19Z)); TG(18:1(9Z)/22:2(13Z,16Z)/O-18:0); TG(18:1(9Z)/22:4(7Z,10Z,13Z,16Z)/18:1(9Z)); TG(18:1(9Z)/22:4(7Z,10Z,13Z,16Z)/20:1(11Z)); TG(18:1(9Z)/22:4(7Z,10Z,13Z,16Z)/20:3(5Z,8Z,11Z)); TG(18:1(9Z)/22:4(7Z,10Z,13Z,16Z)/22:1(13Z)); TG(18:1(9Z)/22:4(7Z,10Z,13Z,16Z)/24:1(15Z)); TG(18:1(9Z)/22:4(7Z,10Z,13Z,16Z)/18:2(9Z,12Z)); TG(18:1(9Z)/22:4(7Z,10Z,13Z,16Z)/18:3(6Z,9Z,12Z)); TG(18:1(9Z)/22:4(7Z,10Z,13Z,16Z)/20:2n6); TG(18:1(9Z)/22:4(7Z,10Z,13Z,16Z)/20:3n6); TG(18:1(9Z)/22:4(7Z,10Z,13Z,16Z)/20:4(5Z,8Z,11Z,14Z)); TG(18:1(9Z)/22:4(7Z,10Z,13Z,16Z)/22:2(13Z,16Z)); TG(18:1(9Z)/22:4(7Z,10Z,13Z,16Z)/22:4(7Z,10Z,13Z,16Z)); TG(18:1(9Z)/22:4(7Z,10Z,13Z,16Z)/22:5(4Z,7Z,10Z,13Z,16Z)); TG(18:1(9Z)/22:4(7Z,10Z,13Z,16Z)/18:3(9Z,12Z,15Z)); TG(18:1(9Z)/22:4(7Z,10Z,13Z,16Z)/18:4(6Z,9Z,12Z,15Z)); TG(18:1(9Z)/22:4(7Z,10Z,13Z,16Z)/20:4(8Z,11Z,14Z,17Z)); TG(18:1(9Z)/22:4(7Z,10Z,13Z,16Z)/20:5(5Z,8Z,11Z,14Z,17Z)); TG(18:1(9Z)/22:4(7Z,10Z,13Z,16Z)/22:5(7Z,10Z,13Z,16Z,19Z)); TG(18:1(9Z)/22:4(7Z,10Z,13Z,16Z)/22:6(4Z,7Z,10Z,13Z,16Z,19Z)); TG(18:1(9Z)/22:4(7Z,10Z,13Z,16Z)/O-18:0); TG(18:1(9Z)/22:5(4Z,7Z,10Z,13Z,16Z)/18:1(9Z)); TG(18:1(9Z)/22:5(4Z,7Z,10Z,13Z,16Z)/20:1(11Z)); TG(18:1(9Z)/22:5(4Z,7Z,10Z,13Z,16Z)/20:3(5Z,8Z,11Z)); TG(18:1(9Z)/22:5(4Z,7Z,10Z,13Z,16Z)/22:1(13Z)); TG(18:1(9Z)/22:5(4Z,7Z,10Z,13Z,16Z)/24:1(15Z)); TG(18:1(9Z)/22:5(4Z,7Z,10Z,13Z,16Z)/18:2(9Z,12Z)); TG(18:1(9Z)/22:5(4Z,7Z,10Z,13Z,16Z)/18:3(6Z,9Z,12Z)); TG(18:1(9Z)/22:5(4Z,7Z,10Z,13Z,16Z)/20:2n6); TG(18:1(9Z)/22:5(4Z,7Z,10Z,13Z,16Z)/20:3n6); TG(18:1(9Z)/22:5(4Z,7Z,10Z,13Z,16Z)/20:4(5Z,8Z,11Z,14Z)); TG(18:1(9Z)/22:5(4Z,7Z,10Z,13Z,16Z)/22:2(13Z,16Z)); TG(18:1(9Z)/22:5(4Z,7Z,10Z,13Z,16Z)/22:4(7Z,10Z,13Z,16Z)); TG(18:1(9Z)/22:5(4Z,7Z,10Z,13Z,16Z)/22:5(4Z,7Z,10Z,13Z,16Z)); TG(18:1(9Z)/22:5(4Z,7Z,10Z,13Z,16Z)/18:3(9Z,12Z,15Z)); TG(18:1(9Z)/22:5(4Z,7Z,10Z,13Z,16Z)/18:4(6Z,9Z,12Z,15Z)); TG(18:1(9Z)/22:5(4Z,7Z,10Z,13Z,16Z)/20:4(8Z,11Z,14Z,17Z)); TG(18:1(9Z)/22:5(4Z,7Z,10Z,13Z,16Z)/20:5(5Z,8Z,11Z,14Z,17Z)); TG(18:1(9Z)/22:5(4Z,7Z,10Z,13Z,16Z)/22:5(7Z,10Z,13Z,16Z,19Z)); TG(18:1(9Z)/22:5(4Z,7Z,10Z,13Z,16Z)/22:6(4Z,7Z,10Z,13Z,16Z,19Z)); TG(18:1(9Z)/22:5(4Z,7Z,10Z,13Z,16Z)/O-18:0); TG(18:1(9Z)/18:3(9Z,12Z,15Z)/18:1(9Z)); TG(18:1(9Z)/18:3(9Z,12Z,15Z)/20:1(11Z)); TG(18:1(9Z)/18:3(9Z,12Z,15Z)/20:3(5Z,8Z,11Z)); TG(18:1(9Z)/18:3(9Z,12Z,15Z)/22:1(13Z)); TG(18:1(9Z)/18:3(9Z,12Z,15Z)/24:1(15Z))